Pathway: Cationic antimicrobial peptide (CAMP) resistance - Streptomyces sp. BRB040
KEGG pathway stbr01503
Organism: Streptomyces sp. BRB040 (Prokaryotes > Bacteria > Actinomycetota > Streptomyces)
Derived from the reference map by orthology, which does not show that the pathway is active here.
Only part of this genome's gene assignments is listed here.
Class: Human Diseases > Drug resistance: antimicrobial

Genes
ABDE16_17865: peptidylprolyl isomerase [K03767; EC 5.2.1.8]
